Viral life cycle - HIV-1 - Mycobacterium sp. EPa45
KEGG pathway mye03250
Organism: Mycobacterium sp. EPa45 (Prokaryotes > Bacteria > Actinomycetota > Mycobacterium)
Projected from a reference pathway through KEGG orthologs, so not all of it need apply to this organism.
Class: Genetic Information Processing > Information processing in viruses

Genes
* AB431_00100: peptidylprolyl isomerase [K03767; EC 5.2.1.8]
